Selenocompound metabolism in Mycoplasmoides pneumoniae 51494
Subsystem of 1263758.3 (emmamglass/Bacterial_Pathogens_GENRE_Database), a genome-scale metabolic model of Mycoplasmoides pneumoniae 51494. It holds 5 reactions and 8 genes.
The model file names no subsystems; reactions are grouped by the subsystem or pathway that their identifiers have in BiGG, VMH, KEGG or MetaCyc, so a group may be only a fragment of its pathway.
Gene identifiers with a prefix, such as ppse:BN5_3491, appear to be sequence matches in KEGG and can belong to other species.

1. ATP:selenate adenylyltransferase, EC 2.7.7.4
   Selenate + ATP <=> PPi + Adenylylselenate  (cytosol)
   Genes: ppse:BN5_3491 or bsym:CIT39_26695 or noa:BKM31_10935 or alus:STSP2_01044

2. CHLREDRAFT_179884 aminotransferase-like protein [SP:A8JGE3_CHLRE], EC 4.4.1.16
   Selenocysteine + AH2 <=> L-Alanine + Selenide + A  (cytosol)
   Genes: mpn:MPN487

3. Hydrogen selenide:NADP+ oxidoreductase, EC 1.8.1.-, 1.8.1.9
   Selenite + 3 NADPH + 4 H+ <=> 3 H2O + 3 NADP + Selenide  (cytosol)
   Genes: mkn:MKAN_27165 or mpn:MPN240

4. methaneselenol:NADP+ oxidoreductase, EC 1.8.1.9
   Methylselenic acid + 2 NADPH + 3 H+ <=> Methaneselenol + 2 H2O + 2 NADP  (cytosol)
   Genes: mkn:MKAN_27165 or mpn:MPN240

5. Selenomethionine:tRNAMet ligase (AMP-forming), EC 6.1.1.10
   Selenomethionine + ATP + 2 H+ + tRNA(Met) <=> Selenomethionyl-tRNA(Met) + PPi + AMP  (cytosol)
   Genes: mpn:MPN023

Genes: ppse:BN5_3491, bsym:CIT39_26695, noa:BKM31_10935, alus:STSP2_01044, mpn:MPN487, mkn:MKAN_27165, mpn:MPN240, mpn:MPN023